A KEGG organism pathway
Organism: Escherichia coli O78:H11:K80 H10407 (ETEC) (Prokaryotes > Bacteria > Enterobacteria > Escherichia)
The steps and any description are KEGG's general ones. This genome's genes are matched to them by orthology.

## Reaction sequence 1
1. Phosphoenolpyruvate + CO2 => Oxaloacetate. Orthophosphate + Oxaloacetate <=> H2O + Phosphoenolpyruvate + CO2 (R00345, EC 4.1.1.31). Catalysed by phosphoenolpyruvate carboxylase: ETEC_4224.
2. Oxaloacetate => (S)-Malate. (S)-Malate + NAD+ <=> Oxaloacetate + NADH + H+ (R00342, EC 1.1.1.37). Catalysed by malate dehydrogenase: ETEC_3497.

## Reaction sequence 2 (genes listed for only part of it)
1. CO2 + D-Ribulose 1,5-bisphosphate => 3-Phospho-D-glycerate. Reaction R00024. No gene is listed for this step.
2. 3-Phospho-D-glycerate => 3-Phospho-D-glyceroyl phosphate. ATP + 3-Phospho-D-glycerate <=> ADP + 3-Phospho-D-glyceroyl phosphate (R01512, EC 2.7.2.3). Catalysed by phosphoglycerate kinase: ETEC_3118.
3. 3-Phospho-D-glyceroyl phosphate => D-Glyceraldehyde 3-phosphate. D-Glyceraldehyde 3-phosphate + Orthophosphate + NAD+ <=> 3-Phospho-D-glyceroyl phosphate + NADH + H+ (R01061, EC 1.2.1.12). Catalysed by glyceraldehyde 3-phosphate dehydrogenase (phosphorylating): ETEC_1488, ETEC_1811.
4. D-Glyceraldehyde 3-phosphate <=> Glycerone phosphate (R01015, EC 5.3.1.1). Catalysed by triosephosphate isomerase (TIM): ETEC_4188.
5. D-Glyceraldehyde 3-phosphate + Glycerone phosphate => D-Fructose 1,6-bisphosphate. D-Fructose 1,6-bisphosphate <=> Glycerone phosphate + D-Glyceraldehyde 3-phosphate (R01068, EC 4.1.2.13). Catalysed by fructose-bisphosphate aldolase, class II: ETEC_3117; fructose-bisphosphate aldolase, class I: ETEC_2236.
6. D-Fructose 1,6-bisphosphate => D-Fructose 6-phosphate. D-Fructose 1,6-bisphosphate + H2O <=> D-Fructose 6-phosphate + Orthophosphate (R00762, EC 3.1.3.11). Catalysed by fructose-1,6-bisphosphatase II: ETEC_3123, ETEC_4194; fructose-1,6-bisphosphatase I: ETEC_4580.
7. D-Fructose 6-phosphate + D-Glyceraldehyde 3-phosphate <=> D-Erythrose 4-phosphate + D-Xylulose 5-phosphate (R01067, EC 2.2.1.1). Catalysed by transketolase: ETEC_2569, ETEC_3127.
8. D-Erythrose 4-phosphate + Glycerone phosphate => Sedoheptulose 1,7-bisphosphate. Sedoheptulose 1,7-bisphosphate <=> Glycerone phosphate + D-Erythrose 4-phosphate (R01829, EC 4.1.2.13). Catalysed by fructose-bisphosphate aldolase, class II: ETEC_3117; fructose-bisphosphate aldolase, class I: ETEC_2236.
9. From the product of step 7: D-Erythrose 4-phosphate + D-Fructose 6-phosphate => Sedoheptulose 7-phosphate + D-Glyceraldehyde 3-phosphate. Sedoheptulose 7-phosphate + D-Glyceraldehyde 3-phosphate <=> D-Erythrose 4-phosphate + D-Fructose 6-phosphate (R08575, EC 2.2.1.2). Catalysed by transaldolase: ETEC_0008, ETEC_2568.
10. From the product of step 8: Sedoheptulose 1,7-bisphosphate => Sedoheptulose 7-phosphate. Reaction R01845. No gene is listed for this step.
11. Sedoheptulose 7-phosphate + D-Glyceraldehyde 3-phosphate <=> D-Ribose 5-phosphate + D-Xylulose 5-phosphate (R01641, EC 2.2.1.1). Catalysed by transketolase: ETEC_2569, ETEC_3127.
12. D-Ribose 5-phosphate <=> D-Ribulose 5-phosphate (R01056, EC 5.3.1.6). Catalysed by ribose 5-phosphate isomerase A: ETEC_3106; ribose 5-phosphate isomerase B: ETEC_4400.
13. From the product of step 11: D-Xylulose 5-phosphate => D-Ribulose 5-phosphate. D-Ribulose 5-phosphate <=> D-Xylulose 5-phosphate (R01529, EC 5.1.3.1). Catalysed by ribulose-phosphate 3-epimerase: ETEC_3636.
14. D-Ribulose 5-phosphate => D-Ribulose 1,5-bisphosphate. ATP + D-Ribulose 5-phosphate <=> ADP + D-Ribulose 1,5-bisphosphate (R01523, EC 2.7.1.19). Catalysed by phosphoribulokinase: ETEC_3606.

## Further reactions
Oxaloacetate => Phosphoenolpyruvate. ATP + Oxaloacetate <=> ADP + Phosphoenolpyruvate + CO2 (R00341, EC 4.1.1.49). Catalysed by phosphoenolpyruvate carboxykinase (ATP): ETEC_3653.
(S)-Malate <=> Pyruvate + CO2. (S)-Malate + NADP+ <=> Pyruvate + CO2 + NADPH + H+ (R00216, EC 1.1.1.40). Catalysed by malate dehydrogenase (oxaloacetate-decarboxylating)(NADP+): ETEC_2567.

Name of this pathway: Carbon fixation in photosynthetic organisms - Escherichia coli O78:H11:K80 H10407 (ETEC)
KEGG pathway elh00710
Class: Metabolism > Energy metabolism

## Modules complete in this genome
CAM (Crassulacean acid metabolism), dark (M00168)
